Pathway: Pentose and glucuronate interconversions - Bacillus sp. SD-4
KEGG pathway basd00040
Organism: Bacillus sp. SD-4 (Prokaryotes > Bacteria > Bacilli > Bacillus)
The steps and any description are KEGG's general ones. This genome's genes are matched to them by orthology.
Class: Metabolism > Carbohydrate metabolism

[Reactions]
- UDP-glucose <=> UDP-glucuronate. UDP-glucose + H2O + 2 NAD+ <=> UDP-glucuronate + 2 NADH + 2 H+ (R00286, EC 1.1.1.22). Catalysed by UDPglucose 6-dehydrogenase: LCG60_25955.
- D-Glucose 1-phosphate => UDP-glucose. UTP + D-Glucose 1-phosphate <=> Diphosphate + UDP-glucose (R00289, EC 2.7.7.9). Catalysed by UTP--glucose-1-phosphate uridylyltransferase: galU (LCG60_17710).
- D-Ribulose 5-phosphate <=> D-Xylulose 5-phosphate (R01529, EC 5.1.3.1). Catalysed by ribulose-phosphate 3-epimerase: rpe (LCG60_00400).
- D-Ribulose 1-phosphate <=> Glycerone phosphate + Glycolaldehyde (R12696, EC 4.1.2.17). Catalysed by L-fuculose-phosphate aldolase: LCG60_23165.
